One subsystem of AGORA2 Salmonella enterica subsp enterica serovar Enteritidis str 22510 1, a genome-scale metabolic model of Salmonella enterica subsp enterica serovar Enteritidis str 22510 1, version 2.01: 17 reactions and 9 genes.

1. 8-amino-7-oxononanoate synthase, EC 2.3.1.47
   L-alanine + H+ + Pimeloyl-CoA <=> 8-Amino-7-oxononanoate + CO2 + CoA  (cytosol)

2. adenosylmethionine-8-amino-7-oxononanoate transaminase, EC 2.6.1.62
   8-Amino-7-oxononanoate + S-Adenosyl-L-methionine <=> S-Adenosyl-4-methylthio-2-oxobutanoate + 7,8-Diaminononanoate  (cytosol)
   Genes: 926037.3.216.peg

3. dethiobiotin synthase, EC 6.3.3.3
   ATP + CO2 + 7,8-Diaminononanoate => ADP + Dethiobiotin + 3 H+ + phosphate  (cytosol)
   Genes: 926037.3.212.peg or 926037.3.2559.peg

4. Biotin synthase, EC 2.8.1.6
   S-Adenosyl-L-methionine + Dethiobiotin + Sulfur => Biotin + 5-Deoxyadenosine + H+ + L-methionine  (cytosol)
   Genes: 926037.3.215.peg

5. Biotin sulfoxide reductase, EC 1.-.-.-
   d-biotin d-sulfoxide + H+ + NADH => Biotin + H2O + NAD+  (cytosol)
   Genes: SEEE5101_RS41190

6. Biotin sulfoxide reductase, EC 1.-.-.-
   d-biotin d-sulfoxide + H+ + NADPH => Biotin + H2O + NADP+  (cytosol)
   Genes: SEEE5101_RS41190

7. biotin-carboxyl-carrier-protein:carbon-dioxide ligase (ADP-forming)
   Holocarboxylase (biotin covalent bound to Lys residue of apoC) + ATP + Bicarbonate => ADP + Carboxybiotin-carboxyl-carrier protein + H+ + phosphate  (cytosol)
   Genes: SEEE5101_RS40330 and unknown gene and SEEE5101_RS24285 and SEEE5101_RS40335

8. Malonyl-CoA methyltransferase BioC, EC 2.1.1.197
   S-Adenosyl-L-methionine + Malonyl-CoA => S-Adenosyl-L-homocysteine + Malonyl-CoA methyl ester  (cytosol)

9. Malonyl-CoA condensation catalyzed by FabH
   H+ + Malonyl-[acyl-carrier protein] + Malonyl-CoA methyl ester => 3-ketoglutaryl-ACP methyl ester + CO2 + CoA  (cytosol)

10. 3-ketoacyl-ACP-reductase (FabG)
   3-ketoglutaryl-ACP methyl ester + H+ + NADPH => 3-hydroxyglutaryl-ACP methyl ester + NADP+  (cytosol)

11. 3-hydroxyacyl-ACP-dehydratase (FabZ)
   3-hydroxyglutaryl-ACP methyl ester => Enoylglutaryl-ACP methyl ester + H2O  (cytosol)

12. Enoyl-ACP-reductase (FabI)
   Enoylglutaryl-ACP methyl ester + H+ + NADPH => Glutaryl-ACP methyl ester + NADP+  (cytosol)

13. Glutaryl-ACP condensation catalyzed by FabB or FabF
   Glutaryl-ACP methyl ester + H+ + Malonyl-[acyl-carrier protein] => 3-ketopimeloyl-ACP methyl ester + acyl carrier protein + CO2  (cytosol)

14. 3-ketoacyl-ACP-reductase (FabG)
   3-ketopimeloyl-ACP methyl ester + H+ + NADPH => 3-hydroxypimeloyl-ACP methyl ester + NADP+  (cytosol)

15. 3-hydroxyacyl-ACP-dehydratase (FabZ)
   3-hydroxypimeloyl-ACP methyl ester => Enoylpimeloyl-ACP methyl ester + H2O  (cytosol)

16. Enoyl-ACP-reductase (FabI)
   Enoylpimeloyl-ACP methyl ester + H+ + NADPH => NADP+ + Pimeloyl-ACP methyl ester  (cytosol)

17. Cleavage of ester from pimeloyl-ACP methyl ester (BioH), EC 3.1.1.85
   H2O + Pimeloyl-ACP methyl ester => H+ + methanol + Pimeloyl-ACP  (cytosol)
   Genes: 926037.3.3849_4.peg

Genes: 926037.3.216.peg, SEEE5101_RS41190, SEEE5101_RS40330, SEEE5101_RS24285, SEEE5101_RS40335, 926037.3.215.peg, 926037.3.212.peg, 926037.3.2559.peg, 926037.3.3849_4.peg

Subsystem: Biotin metabolism